One subsystem of The Consensus Genome-Scale Metabolic Model of Yeast (hongzhonglu/digital_cell_course), a genome-scale metabolic model of Saccharomyces cerevisiae S288C: 14 reactions and 20 genes.

1. phosphoglucomutase, EC 5.4.2.2
   D-glucose 6-phosphate <-> D-glucose 1-phosphate  (cytoplasm)
   Genes: PGM2 or PGM1
   Evidence: PMID 18042468, 8119301

2. phosphopentomutase, EC 5.4.2.2, 5.4.2.7
   alpha-D-ribose 1-phosphate(2-) <-> ribose-5-phosphate  (cytoplasm)
   Genes: PGM1 or PGM2 or PRM15

3. phosphoribosylpyrophosphate synthetase, EC 2.7.6.1
   ATP + ribose-5-phosphate -> AMP + H+ + PRPP  (cytoplasm)
   Genes: (PRS1 and PRS2) or (PRS1 and PRS3) or (PRS1 and PRS4) or (PRS2 and PRS5) or (PRS4 and PRS5)
   Evidence: PMID 10212224

4. ribose-5-phosphate isomerase, EC 5.3.1.6
   D-ribulose 5-phosphate <-> ribose-5-phosphate  (cytoplasm)
   Genes: RKI1
   Evidence: PMID 9763699

5. transketolase 1, EC 2.2.1.1
   D-xylulose 5-phosphate + ribose-5-phosphate <-> glyceraldehyde 3-phosphate + sedoheptulose 7-phosphate  (cytoplasm)
   Genes: TKL2 or TKL1
   Evidence: PMID 8268320

6. transaldolase, EC 2.2.1.2
   glyceraldehyde 3-phosphate + sedoheptulose 7-phosphate <-> D-erythrose 4-phosphate + D-fructose 6-phosphate  (cytoplasm)
   Genes: NQM1 or TAL1
   Evidence: PMID 8300619

7. transketolase 2, EC 2.2.1.1
   D-erythrose 4-phosphate + D-xylulose 5-phosphate <-> D-fructose 6-phosphate + glyceraldehyde 3-phosphate  (cytoplasm)
   Genes: TKL2 or TKL1

8. D-Gluconate:NADP+ 5-oxidoreductase, EC 1.1.1.-, 1.1.1.69
   H+ + NADPH + 5-dehydro-D-gluconate -> NADP(+) + D-gluconate  (cytoplasm)
   Note: added after the Biolog update (PR #149); rhea:23936;5-dehydro-D-gluconate_C Source

9. glucose 6-phosphate dehydrogenase, EC 1.1.1.49
   D-glucose 6-phosphate + NADP(+) -> 6-O-phosphono-D-glucono-1,5-lactone + H+ + NADPH  (cytoplasm)
   Genes: ZWF1
   Evidence: PMID 2269430

10. 6-phosphogluconolactonase, EC 3.1.1.31
   6-O-phosphono-D-glucono-1,5-lactone + H2O -> 6-phospho-D-gluconate + H+  (cytoplasm)
   Genes: SOL4 or SOL3
   Evidence: PMID 14454532

11. phosphogluconate dehydrogenase, EC 1.1.1.44
   6-phospho-D-gluconate + NADP(+) -> CO2 + D-ribulose 5-phosphate + NADPH  (cytoplasm)
   Genes: GND2 or GND1
   Evidence: PMID 24626

12. ribulose 5-phosphate 3-epimerase, EC 5.1.3.1
   D-ribulose 5-phosphate <-> D-xylulose 5-phosphate  (cytoplasm)
   Genes: RPE1
   Evidence: PMID 9032985

13. ATP:D-Gluconate 6-phosphotransferase, EC 2.7.1.12
   ATP + D-gluconate <-> 6-phospho-D-gluconate + ADP + H+  (cytoplasm)
   Genes: YDR248C
   Note: added after new annotation (PR #142)

14. 6-phosphogluconate phosphatase, EC 3.1.3.-, 3.1.3.2, 3.1.3.29
   6-phospho-D-gluconate + H2O -> phosphate + D-gluconate  (cytoplasm)
   Note: metabolites observed in metabolomics data (PR #156) | model.S(610,3928) curated (PR #222)

Subsystem: Pentose phosphate pathway